Chloroalkane and chloroalkene degradation - Staphylococcus aureus USA300-ISMMS1 (MRSA)
KEGG pathway saui00625
Organism: Staphylococcus aureus USA300-ISMMS1 (MRSA) (Prokaryotes > Bacteria > Bacilli > Staphylococcus)
Derived from the reference map by orthology, which does not show that the pathway is active here.
Class: Metabolism > Xenobiotics biodegradation and metabolism

[Reactions]
  Chloroacetaldehyde => Chloroacetic acid. Chloroacetaldehyde + NAD+ + H2O <=> Chloroacetic acid + NADH + H+ (R05286, EC 1.2.1.3). Catalysed by aldehyde dehydrogenase (NAD+): AZ30_00875, AZ30_11205.
  trans-3-Chloro-2-propene-1-ol => trans-3-Chloroallyl aldehyde. trans-3-Chloro-2-propene-1-ol + NAD+ <=> trans-3-Chloroallyl aldehyde + NADH + H+ (R05233, EC 1.1.1.1). Catalysed by acetaldehyde dehydrogenase / alcohol dehydrogenase: AZ30_00780; alcohol dehydrogenase, propanol-preferring: adhP (AZ30_03105).
  trans-3-Chloroallyl aldehyde => trans-3-Chloroacrylic acid. trans-3-Chloroallyl aldehyde + H2O <=> trans-3-Chloroacrylic acid + 2 H+ (R05237, EC 1.2.1.3). Catalysed by aldehyde dehydrogenase (NAD+): AZ30_00875, AZ30_11205.
  cis-3-Chloro-2-propene-1-ol => cis-3-Chloroallyl aldehyde. cis-3-Chloro-2-propene-1-ol + NAD+ <=> cis-3-Chloroallyl aldehyde + NADH + H+ (R05234, EC 1.1.1.1). Catalysed by acetaldehyde dehydrogenase / alcohol dehydrogenase: AZ30_00780; alcohol dehydrogenase, propanol-preferring: adhP.
  cis-3-Chloroallyl aldehyde => cis-3-Chloroacrylic acid. cis-3-Chloroallyl aldehyde + H2O <=> cis-3-Chloroacrylic acid + 2 H+ (R05238, EC 1.2.1.3). Catalysed by aldehyde dehydrogenase (NAD+): AZ30_00875, AZ30_11205.
